blankName (saracardoso/Metabolic_Models): Aminoacyl-tRNA biosynthesis
Organism: Homo sapiens
20 reactions and 20 genes.

1. MAR05130, EC 6.1.1.1
   ATP + tRNA(tyr) + tyrosine -> AMP + L-tyrosyl-tRNA(tyr) + PPi  (cytosol)
   Genes: YARS1
   KEGG R02918; MetaNetX MNXR105001

2. MAR05131, EC 6.1.1.7
   alanine + ATP + tRNA(ala) -> AMP + L-alanyl-tRNA(ala) + PPi  (cytosol)
   Genes: AARS1
   KEGG R03038; MetaNetX MNXR107903

3. MAR05132, EC 6.1.1.19
   arginine + ATP + tRNA(arg) -> AMP + L-arginyl-tRNA(arg) + PPi  (cytosol)
   Genes: RARS1
   KEGG R03646; MetaNetX MNXR95950

4. MAR05133, EC 6.1.1.22
   asparagine + ATP + tRNA(asn) -> AMP + L-asparaginyl-tRNA(asn) + PPi  (cytosol)
   Genes: NARS1
   KEGG R03648; MetaNetX MNXR96064

5. MAR05134, EC 6.1.1.12
   aspartate + ATP + tRNA(asp) -> AMP + L-aspartyl-tRNA(asp) + PPi  (cytosol)
   Genes: DARS1
   KEGG R05577; MetaNetX MNXR96101

6. MAR05135, EC 6.1.1.16
   ATP + cysteine + tRNA(cys) -> AMP + L-cysteinyl-tRNA(cys) + PPi  (cytosol)
   Genes: CARS1
   KEGG R03650; MetaNetX MNXR97018

7. MAR05136, EC 6.1.1.18
   ATP + glutamine + tRNA(gln) -> AMP + L-glutaminyl-tRNA(gln) + PPi  (cytosol)
   Genes: QARS1
   KEGG R03652; MetaNetX MNXR100257

8. MAR05137, EC 6.1.1.17
   ATP + glutamate + tRNA(glu) -> AMP + L-glutamyl-tRNA(glu) + PPi  (cytosol)
   Genes: EPRS1
   KEGG R05578; MetaNetX MNXR100295

9. MAR05138, EC 6.1.1.14
   ATP + glycine + tRNA(gly) -> AMP + glycyl-tRNA(gly) + PPi  (cytosol)
   Genes: GARS1
   Rhea 16014, 16013; KEGG R03654; MetaNetX MNXR100365

10. MAR05139, EC 6.1.1.21
   ATP + histidine + tRNA(his) -> AMP + L-histidyl-tRNA(his) + PPi  (cytosol)
   Genes: HARS1
   KEGG R03655; MetaNetX MNXR100643

11. MAR05140, EC 6.1.1.5
   ATP + isoleucine + tRNA(ile) -> AMP + L-isoleucyl-tRNA(ile) + PPi  (cytosol)
   Genes: IARS1
   KEGG R03656; MetaNetX MNXR100820

12. MAR05141, EC 6.1.1.4
   ATP + leucine + tRNA(leu) -> AMP + L-leucyl-tRNA(leu) + PPi  (cytosol)
   Genes: LARS1
   KEGG R03657; MetaNetX MNXR101053

13. MAR05142, EC 6.1.1.6
   ATP + lysine + tRNA(lys) -> AMP + L-lysyl-tRNA(lys) + PPi  (cytosol)
   Genes: KARS1
   KEGG R03658; MetaNetX MNXR101264

14. MAR05143, EC 6.1.1.10
   ATP + methionine + tRNA(met) -> AMP + L-methionyl-tRNA(met) + PPi  (cytosol)
   Genes: MARS1
   KEGG R03659; MetaNetX MNXR101488

15. MAR05145, EC 6.1.1.20
   ATP + phenylalanine + tRNA(phe) -> AMP + L-phenylalanyl-tRNA(phe) + PPi  (cytosol)
   Genes: FARSB and FARSA
   KEGG R03660; MetaNetX MNXR102634

16. MAR05146, EC 6.1.1.15
   ATP + proline + tRNA(pro) -> AMP + L-prolyl-tRNA(pro) + PPi  (cytosol)
   Genes: EPRS1
   KEGG R03661; MetaNetX MNXR103208

17. MAR05147, EC 6.1.1.11
   ATP + serine + tRNA(ser) -> AMP + L-seryl-tRNA(ser) + PPi  (cytosol)
   Genes: SARS1
   KEGG R03662; MetaNetX MNXR104350

18. MAR05148, EC 6.1.1.3
   ATP + threonine + tRNA(thr) -> AMP + L-threonyl-tRNA(thr) + PPi  (cytosol)
   Genes: TARS1
   KEGG R03663; MetaNetX MNXR104848

19. MAR05149, EC 6.1.1.2
   ATP + tRNA(trp) + tryptophan -> AMP + L-tryptophanyl-tRNA(trp) + PPi  (cytosol)
   Genes: WARS1
   KEGG R03664; MetaNetX MNXR104948

20. MAR05150, EC 6.1.1.9
   ATP + tRNA(val) + valine -> AMP + L-valyl-tRNA(val) + PPi  (cytosol)
   Genes: VARS1
   KEGG R03665; MetaNetX MNXR105186

Genes: YARS1, AARS1, RARS1, NARS1, DARS1, CARS1, QARS1, EPRS1, GARS1, HARS1, IARS1, LARS1, KARS1, MARS1, FARSB, FARSA, SARS1, TARS1, WARS1, VARS1